One subsystem of SRR9220598.asm1 (Gibbons-Lab/2021_microbiome_course_data), a genome-scale metabolic model of an organism or community that the file does not name: 14 reactions and 14 genes.
The model file names no subsystems; reactions are grouped by the subsystem or pathway that their identifiers have in BiGG, VMH, KEGG or MetaCyc, so a group may be only a fragment of its pathway.

- Cellobiose 6 phosphate C12H21O14P + H2O -> D-Glucose 6-phosphate + D-Glucose + 2 H+ in the cytosol. 6PHBG_2, encoded by k141_126_56 or k141_45_280.
- H2O + Alpha,alpha'-Trehalose 6-phosphate <-> D-Fructose + D-Glucose 6-phosphate in the cytosol. Beta-fructofuranosidase, encoded by k141_82_77.
- H2O + Maltose 6'-phosphate <-> D-Glucose 6-phosphate + D-Glucose in the cytosol. Maltose 6  phosphate glucosidase (EC 3.2.1.122), encoded by k141_126_56 or k141_82_77.
- Cellobiose + H2O <-> 2 D-Glucose in the cytosol. Beta-glucosidase (EC 3.2.1.21, 3.2.1.74), encoded by k141_161_247 or k141_39_139.
- 4 ADPglucose -> 4 ADP + Glycogen 4 units linear glucan + 4 H+ in the cytosol. Glycogen synthase  ADPGlc   4 units, encoded by k141_32_91.
- Glycogen 4 units linear glucan -> Branching glycogen 4 units in the cytosol. 1 4 alpha glucan branching enzyme  glyg4n   bglyg4n, encoded by k141_32_88.
- Branching glycogen 4 units + 4 Phosphate -> 4 D-Glucose 1-phosphate in the cytosol. Glycogen phosphorylase  4 units, encoded by k141_32_92.
- Branching glycogen 4 units -> Glycogen 4 units linear glucan in the cytosol. Glycogen debranching enzyme  bglyg4n   glyg4n, encoded by k141_32_89.
- Glycogen 4 units linear glucan + 4 Phosphate -> 4 D-Glucose 1-phosphate in the cytosol. Glycogen phosphorylase  4 units, encoded by k141_32_92.
- Branching glycogen 4 units + H2O -> Maltotetraose in the cytosol. Isoamylase, encoded by k141_32_89.
- H2O + Maltose -> 2 D-Glucose in the cytosol. Alpha glucosidase (EC 3.2.1.20), encoded by k141_124_30 or k141_50_36.
- Maltose + Phosphate -> Beta D Glucose 1 phosphate + D-Glucose in the cytosol. Maltose phosphorylase (EC 2.4.1.8), encoded by k141_78_170.
- Beta D Glucose 1 phosphate -> D-Glucose 6-phosphate in the cytosol. PGMT_2, encoded by k141_78_171.
- Maltose + Phosphate -> H2O + Maltose 6'-phosphate in the cytosol. MNXR86162, encoded by k141_48_143.

Genes: k141_126_56, k141_45_280, k141_161_247, k141_39_139, k141_82_77, k141_32_88, k141_32_92, k141_32_91, k141_32_89, k141_124_30, k141_50_36, k141_78_170, k141_48_143, k141_78_171

Subsystem: Starch and sucrose metabolism